Reactions with no subsystem in an organism or community that the file does not name (part 1 of 2)
Subsystem of GCF_964063155.1_Pediococcus_parvulus_IOEB-9646_protein_gapfilled_noO2_appliedMedium (Shinzen31/models_gapfilled), a genome-scale metabolic model of an organism or community that the file does not name. It holds 210 reactions and 164 genes.

1. aminopeptidase (rxn12639_c0), EC 3.4.13.18
   Ala-Gln + H2O ⇌ L-Alanine + L-Glutamine  (cytosol)
   Genes: WP_068807631.1 or WP_068805673.1

2. methionyl aminopeptidase (rxn12644_c0)
   ala-L-Thr-L + H2O ⇌ L-Threonine + L-Alanine  (cytosol)
   Genes: WP_068807631.1 or WP_068805673.1

3. methionyl aminopeptidase (rxn12640_c0)
   ala-L-glu-L + H2O ⇌ L-Glutamate + L-Alanine  (cytosol)
   Genes: WP_068807631.1 or WP_068805673.1

4. 10-Formyltetrahydrofolate:L-glutamate ligase (ADP-forming) (rxn01210_c0), EC 6.3.2.12, 6.3.2.17
   ATP + L-Glutamate + 10-Formyltetrahydrofolate → 10-Formyl-THF-L-glutamate + ADP + Phosphate + H+  (cytosol)
   Genes: (WP_057784717.1 or WP_068808363.1) and (WP_057784717.1 or WP_068808363.1)

5. Protein synthesis (B. subtilis) (rxn05296_c0)
   0.365491 L-Arginine + 0.102988 L-Tryptophan + 0.581533 L-Valine + 0.511068 L-Isoleucine + 0.493258 L-Glutamate + 0.773571 Glycine + 0.505647 L-Alanine + 0.611733 L-Lysine + 0.280313 L-Aspartate + 0.493258 L-Glutamine + 0.409629 L-Serine + 0.214494 L-Methionine + 0.332968 L-Phenylalanine + 0.209848 L-Tyrosine + 0.107634 L-Cysteine + 0.656645 L-Leucine + 0.154869 L-Histidine + 0.304318 L-Proline + 0.280313 L-Asparagine + 0.353101 L-Threonine ⇌ Protein + 7.74268 H2O  (cytosol)
   Genes: (WP_367365780.1 and WP_057783541.1 and WP_367366067.1 and WP_367365782.1 and WP_057784110.1 and WP_260274835.1 and WP_068806198.1 and WP_068806022.1 and WP_057772564.1 and WP_057751191.1 and WP_147206664.1 and WP_367365772.1 and WP_068804896.1 and (WP_260267823.1 or WP_074693903.1) and WP_057783106.1 and WP_057783102.1 and WP_057782500.1 and WP_068805988.1 and WP_367365781.1 and WP_317762964.1 and WP_367365833.1 and WP_057783104.1 and WP_057782469.1 and WP_046871293.1 and WP_367365916.1 and WP_068805991.1 and WP_057782461.1 and WP_068808070.1 and WP_068805056.1 and WP_367365839.1 and WP_057782481.1 and WP_367365915.1 and WP_084254234.1 and WP_057784101.1 and WP_057784554.1 and WP_057782465.1 and WP_057782535.1 and WP_057782485.1 and WP_367365730.1 and WP_057782494.1 and WP_057782405.1 and WP_367365923.1 and WP_068805172.1 and (WP_084254274.1 or WP_074693824.1) and WP_057783711.1 and WP_057782473.1 and WP_367365819.1 and WP_057784501.1 and WP_057782479.1 and WP_046870580.1 and WP_068806201.1 and WP_367365922.1 and WP_057782743.1 and WP_057782381.1 and WP_057782487.1 and WP_068805307.1 and WP_011668476.1 and WP_057782453.1 and WP_367365831.1 and WP_057784500.1 and WP_057782492.1 and WP_057782506.1 and WP_367365705.1 and WP_057784526.1 and WP_057783593.1 and WP_046870836.1 and WP_046871289.1 and WP_057783143.1 and WP_057782502.1 and WP_057782471.1 and WP_068805384.1 and WP_057782477.1 and WP_057783470.1 and WP_057782483.1) or WP_057784519.1 or WP_057784516.1 or WP_367365639.1

6. Nitrogenous compound synthesis c (rxn31598_c0)
   6.799 Protein + 0.781 Amino acid + 0.061 Nucleic_acids ⇌ Nitrogenous compounds  (cytosol)

7. Nitrogenous compounds,NADH:oxygen oxidoreductase (3-hydroxylating, (rxn00110_c0), EC 1.14.13.35
   NADH + O2 + Nitrogenous compounds ⇌ NAD + NH3 + Carboxylic acid  (cytosol)

8. Aldehyde:NAD+ oxidoreductase (rxn31647_c0), EC 1.2.1.3
   RCHO + H2O + NAD ⇌ Carboxylic acid + NADH + 2 ADP  (cytosol)

9. triacylglycerol acylhydrolase (rxn05990_c0), EC 3.1.1.3, 3.1.1.34, 3.1.1.79
   H2O + Triglyceride ⇌ Carboxylic acid + H+ + 1,2-Diacyl-sn-glycerol  (cytosol)

10. UDP-glucosyltransferase (monoglucosyl) (rxn12667_c0)
   1,2-Diacyl-sn-glycerol + UDP-glucose ⇌ m12dg_BS + UDP + H+  (cytosol)

11. UDP-glucosyltransferase (diglucosyl) (rxn12668_c0)
   UDP-glucose + m12dg_BS ⇌ UDP + H+ + d12dg_BS  (cytosol)

12. UDP-glucosyltransferase (triglucosyl) (rxn12669_c0)
   d12dg_BS + UDP-glucose ⇌ t12dg_BS + UDP + H+  (cytosol)

13. UGT2_BS (rxn05284_c0)
   3 UDP-glucose + 0.01 1,2-Diacyl-sn-glycerol ⇌ 3 UDP + 3 H+ + 0.01 t12dg_BS  (cytosol)

14. rxn06999 (rxn06999_c0), EC 2.7.-.-
   Phosphatidylethanolamine ⇌ 1,2-Diacyl-sn-glycerol  (cytosol)

15. bio1
   0.00719123 Spermidine + 0.00719123 Putrescine + 0.00719123 Calomide + 0.00309376 glycerol teichoic acid (n=45), linked, unsubstituted + 0.026 DNA + 0.5284 Protein + 0.0655 mRNA + 0.00719123 CoA + 0.00719123 ACP + 0.00719123 NAD + 0.00719123 NADP + 0.00719123 K+ + 0.00719123 Mg + 0.00719123 fe3 + 0.00719123 Ca2+ + 0.00719123 Cl- + 0.00719123 Co2+ + 0.00719123 Cu2+ + 0.00719123 FAD + 0.00719123 Fe2+ + 0.00719123 Mn2+ + 0.00719123 Sulfate + 0.00719123 Zn2+ + 0.00719123 Pyridoxal phosphate + 0.00719123 Riboflavin + 0.00719123 S-Adenosyl-L-methionine + 0.00719123 10-Formyltetrahydrofolate + 0.00719123 Tetrahydrofolate + 0.00719123 5-Methyltetrahydrofolate + 0.00719123 GSH + 0.00719123 Heme + 0.00719123 Siroheme + 0.00719123 TPP + 0.00719123 Ubiquinone-8 + 0.00719123 2-Demethylmenaquinone 8 + 0.00719123 Menaquinone 8 + 0.00719123 BIOT + 0.00719123 UDP-N-acetylglucosamine + 0.00719123 FMN + 0.0250821 Stearoylcardiolipin (B. subtilis) + 0.0250821 Phosphatidylglycerol dioctadecanoyl + 0.0250821 phosphatidylethanolamine dioctadecanoyl + 0.00309376 Stearoyllipoteichoic acid (n=24), linked, unsubstituted + 0.00309376 Stearoyllipoteichoic acid (n=24), linked, glucose substituted + 0.00309376 Stearoyllipoteichoic acid (n=24), linked, N-acetyl-D-glucosamine + 0.00309376 Stearoyllipoteichoic acid (n=24), linked, D-alanine substituted + 0.00309376 glycerol teichoic acid (n=45), linked, D-ala substituted + 0.00309376 glycerol teichoic acid (n=45), linked, glucose substituted + 0.00309376 tcam + 0.00309376 Bactoprenyl diphosphate + 0.00309376 Peptidoglycan polymer (n subunits) + 41.257 ATP + 41.257 H+ → 0.00719123 apo-ACP + 41.2498 Phosphate + 0.00719123 Dimethylbenzimidazole + 0.00719123 Cobinamide + 0.012375 Peptidoglycan polymer (n-1 subunits) + 41.257 H2O + 41.257 ADP + Biomass  (cytosol)

16. Nicotinate-nucleotide:dimethylbenzimidazole (rxn01272_c0)
   Dimethylbenzimidazole → Riboflavin  (cytosol)

17. Teichoic acid (D-alanine substituted) export (rxn10196_c0), EC 3.6.3.40
   Peptidoglycan polymer (n-1 subunits) + Prenol-45n teichoic acid-alanine substituted ⇌ glycerol teichoic acid (n=45), linked, D-ala substituted + H+ + Undecaprenylphosphate  (cytosol)
   Genes: WP_260267898.1 and WP_068805637.1

18. Teichoic acid (glucose substituted) export (rxn10195_c0), EC 3.6.3.40
   Prenol-45n teichoic acid-glucose substituted + Peptidoglycan polymer (n-1 subunits) ⇌ glycerol teichoic acid (n=45), linked, glucose substituted + H+ + Undecaprenylphosphate  (cytosol)
   Genes: WP_260267898.1 and WP_068805637.1

19. Teichoic acid (unsubstituted) export (rxn10194_c0), EC 3.6.3.40
   Prenol-45n teichoic acid + Peptidoglycan polymer (n-1 subunits) ⇌ H+ + Undecaprenylphosphate + glycerol teichoic acid (n=45), linked, unsubstituted  (cytosol)
   Genes: WP_260267898.1 and WP_068805637.1

20. Peptidoglycan subunit synthesis (rxn10199_c0)
   Undecaprenyl-diphospho-N-acetylmuramoyl--N-acetylglucosamine-L-ala-D-glu-meso-2-6-diaminopimeloyl-D-ala-D-ala + Peptidoglycan polymer (n-1 subunits) ⇌ Peptidoglycan polymer (n subunits) + Bactoprenyl diphosphate  (cytosol)
   Genes: WP_057782377.1 or WP_367365838.1

21. rxn47701_c0
   ATP + L-Glutamate + ACP ⇌ PPi + AMP  (cytosol)

22. methionyl aminopeptidase (rxn12634_c0)
   gly-glu-L + H2O ⇌ L-Glutamate + Glycine  (cytosol)
   Genes: WP_068807631.1 or WP_068805673.1

23. L glutamate ferredoxin oxidoreductase transaminating (rxn31383_c0)
   10 2-Oxoglutarate + 10 L-Glutamine + 20 H+ + 7 Reducedferredoxin ⇌ 20 L-Glutamate + 7 Oxidizedferredoxin  (cytosol)

24. Reduced ferredoxin:dinitrogen oxidoreductase (ATP-hydrolysing) (rxn11947_c0), EC 1.18.6.1
   8 Reducedferredoxin + 16 H2O + 16 ATP ⇌ 8 Oxidizedferredoxin + 8 e- + 16 ADP + 16 Phosphate + 16 H+  (cytosol)

25. acyl-[acyl-carrier-protein] delta9-desaturase ((9Z)-n-C16:1) (rxn34706_c0)
   4 NADPH + O2 + Oxidizedferredoxin + Palmitoyl-ACP ⇌ 2 H2O + 4 NADP + 2 H+ + Reducedferredoxin + Hexadecenoyl-ACP  (cytosol)

26. Ferredoxin NADP oxidoreductase (rxn31414_c0)
   5 NADP + 5 H+ + 3 Reducedferredoxin ⇌ 5 NADPH + 3 Oxidizedferredoxin  (cytosol)

27. 1,2-diacyl-sn-glycerol 3-phosphate synthesis (rxn13785_c0)
   0.5 Glycerol-3-phosphate + 0.13 Hexadecenoyl-ACP + 0.03 Octadecanoyl-ACP + 0.33 Palmitoyl-ACP + 0.51 trans-octadec-2-enoyl-[acyl-carrier protein] ⇌ 0.01 1,2-diacyl-sn-glycerol 3-phosphate + ACP  (cytosol)

28. glycoprotein-phosphatidylinositol phosphatidohydrolase (rxn07123_c0), EC 3.1.4.50
   H2O ⇌ 1,2-diacyl-sn-glycerol 3-phosphate  (cytosol)

29. Phosphatidic acid synthase (Ecoli) (rxn10109_c0)
   Glycerol-3-phosphate + 0.04 Myristoyl-ACP + Octadecenoyl-ACP + 0.14 Hexadecenoyl-ACP + 0.72 Palmitoyl-ACP + 0.1 Tetradecenoyl-ACP ⇌ 1,2-diacyl-sn-glycerol 3-phosphate + 2 ACP  (cytosol)

30. acyl-[acyl-carrier-protein] synthetase  (n-C14:1) (rxn08015_c0), EC 6.2.1.20
   ACP + tetradecenoate + ATP → PPi + AMP + Tetradecenoyl-ACP + 2 H+  (cytosol)
   Genes: WP_057783534.1

31. Fatty acid biosynthesis (n-C14:1) (rxn10102_c0)
   11 NADPH + 10 H+ + Acetoacetyl-ACP + 5 Malonyl-acyl-carrierprotein- ⇌ 6 H2O + 11 NADP + 5 CO2 + 5 ACP + Tetradecenoyl-ACP  (cytosol)

32. holo-[acyl-carrier protein] synthase (rxn11198_c0)
   CoA ⇌ Adenosine 3-5-bisphosphate + ACP  (cytosol)

33. acyl-[acyl-carrier-protein] synthetase  (n-C16:1) (rxn08017_c0), EC 6.2.1.20
   hexadecenoate + ATP + ACP → Hexadecenoyl-ACP + PPi + AMP + 2 H+  (cytosol)
   Genes: WP_057783534.1

34. fatty-acyl-ACP synthase (n-C18:0ACP), mitochondrial (rxn09428_c0)
   Palmitoyl-ACP + 2 NADPH + 2 H+ + Malonyl-acyl-carrierprotein- ⇌ Octadecanoyl-ACP + H2O + 2 NADP + CO2 + ACP  (cytosol)

35. rxn11310 (rxn11310_c0)
   Acyl-[acyl-carrier protein] + 15 NADPH + 15 H+ + 8 Malonyl-acyl-carrierprotein- ⇌ Octadecenoyl-ACP + 8 H2O + 15 NADP + 8 CO2 + 8 ACP  (cytosol)

36. rxn45209_c0
   ATP + ocdca + ACP ⇌ PPi + AMP  (cytosol)

37. 1-octadecanoyl-sn-glycerol 3-phosphate O-acyltransferase (n-C18:0) (rxn08088_c0), EC 2.3.1.51
   2 H+ + Octadecanoyl-ACP + 1-octadecanoyl-sn-glycerol 3-phosphate ⇌ ACP + 1,2-dioctadecanoyl-sn-glycerol 3-phosphate  (cytosol)

38. rxn11303 (rxn11303_c0)
   12 NADPH + 12 H+ + 6 Malonyl-acyl-carrierprotein- + Acyl-[acyl-carrier protein] ⇌ Myristoyl-ACP + 6 H2O + 12 NADP + 6 CO2 + 6 ACP  (cytosol)

39. rxn41040_c0, EC 2.3.1.179, 2.3.1.41
   H+ + Malonyl-acyl-carrierprotein- + Acyl-[acyl-carrier protein] ⇌ CO2 + ACP  (cytosol)

40. laurate-[acyl-carrier-protein] ligase (rxn08020_c0), EC 6.2.1.20
   ATP + ddca + ACP → PPi + AMP + H+ + Dodecanoyl-ACP  (cytosol)
   Genes: WP_057783534.1

41. glycerol-3-phosphate acyltransferase (C12:0) (rxn08546_c0), EC 2.3.1.15
   Glycerol-3-phosphate + Dodecanoyl-ACP → 1-dodecanoyl-sn-glycerol 3-phosphate + ACP  (cytosol)
   Genes: WP_057783534.1

42. stearyl-ACP:[acyl-carrier-protein] transferase (rxn05459_c0), EC 2.3.1.3
   Octodecanoyl-ACP + CoA + H+ ⇌ strcoa + ACP  (cytosol)
   Genes: WP_057784479.1

43. CDP-diacylglycerol synthetase (n-C18:0) (rxn08311_c0), EC 2.7.7.41
   1,2-dioctadecanoyl-sn-glycerol 3-phosphate + CTP → CDP-1,2-dioctadecanoylglycerol + PPi + H+  (cytosol)
   Genes: WP_367365773.1

44. Phosphatidylglycerol synthase (n-C18:0) (rxn09113_c0), EC 2.7.8.5
   Glycerol-3-phosphate + CDP-1,2-dioctadecanoylglycerol ⇌ CMP + Phosphatidylglycerophosphate dioctadecanoyl  (cytosol)
   Genes: WP_057783738.1

45. phosphatidylglycerol phosphate phosphatase (n-C18:0) (rxn09106_c0), EC 3.1.3.27
   Phosphatidylglycerophosphate dioctadecanoyl + H2O ⇌ Phosphatidylglycerol dioctadecanoyl + Phosphate + H+  (cytosol)

46. stearoyl-cardiolipin synthase (rxn10336_c0)
   2 Phosphatidylglycerol dioctadecanoyl ⇌ Glycerol + Stearoylcardiolipin (B. subtilis)  (cytosol)

47. Glycerol acylhydrolase (rxn31418_c0)
   33 Fatty acid + 16 Glycerol ⇌ 19 Triglyceride + 33 H+  (cytosol)

48. Phospholipase A2 (phosphatidate, n-C18:0) (periplasm) (rxn09149_c0), EC 3.1.1.4
   H2O + 1,2-dioctadecanoyl-sn-glycerol 3-phosphate ⇌ 2 H+ + ocdca + 1-octadecanoyl-sn-glycerol 3-phosphate  (cytosol)

49. Fatty acid oxidation (octadecanoate:ubiquinone) (rxn13699_c0)
   ocdca + 8 H2O + ATP + 8 NAD + 9 CoA + 8 Ubiquinone-8 ⇌ 8 NADH + PPi + AMP + 9 Acetyl-CoA + 9 H+ + 8 Ubiquinol-8  (cytosol)

50. Acetyl-CoA:carbon-dioxide ligase (ADP-forming) (rxn06673_c0), EC 6.4.1.2
   Acetyl-CoA + Carboxybiotin-carboxyl-carrier protein → Malonyl-CoA + Holo-[carboxylase]  (cytosol)
   Genes: WP_068806221.1 and WP_057784537.1

51. biotin-carboxyl-carrier-protein:carbon-dioxide ligase (ADP-forming) (rxn06672_c0), EC 6.3.4.14
   ATP + H2CO3 + Holo-[carboxylase] → ADP + Phosphate + H+ + Carboxybiotin-carboxyl-carrier protein  (cytosol)
   Genes: WP_057784539.1 and WP_260267857.1

52. Acetyl-CoA:maltose O-acetyltransferase (rxn01133_c0), EC 2.3.1.79
   Maltose + Acetyl-CoA → Acetyl-maltose + CoA  (cytosol)
   Genes: WP_367365615.1 or WP_260289554.1

53. Fatty acid oxidation (octadecanoate) (rxn10106_c0)
   8 NADH + PPi + AMP + 9 Acetyl-CoA + 9 H+ + 8 FADH2 → 8 H2O + ATP + 8 NAD + 9 CoA + 8 FAD + ocdca  (cytosol)

54. Phospholipase A2 (phosphatidylethanolamine, n-C18:0) (periplasm) (rxn09156_c0), EC 3.1.1.4
   phosphatidylethanolamine dioctadecanoyl + H2O ⇌ L-2-Lysophosphatidylethanolamine + 3 H+ + ocdca  (cytosol)

55. Lysophospholipase L1 (2-acylglycerophosphotidate, n-C18:0) (periplasm) (rxn08801_c0), EC 3.1.1.5
   1-octadecanoyl-sn-glycerol 3-phosphate + H2O ⇌ H+ + Glycerol-3-phosphate + ocdca  (cytosol)

56. Phosphatidylglycerol synthase (n-C14:0) (rxn09109_c0), EC 2.7.8.5
   CDP-1,2-ditetradecanoylglycerol + Glycerol-3-phosphate ⇌ Phosphatidylglycerophosphate ditetradecanoyl + CMP  (cytosol)
   Genes: WP_057783738.1

57. Average PG Lipid (rxn33926_c0), EC 2.3.1.15, 2.3.1.51, 2.7.7.41
   2 d + 2 H2O + CTP + 2 Glycerol-3-phosphate ⇌ 2 Phosphate + 2 CoA + CMP + Phosphatidylglycerol  (cytosol)

58. Glycerophosphodiester phosphodiesterase (Glycerophosphoserine) (rxn08668_c0), EC 3.1.4.46
   Glycerophosphoserine + H2O ⇌ L-Serine + H+ + Glycerol-3-phosphate  (cytosol)
   Genes: WP_057783451.1 or WP_367365703.1

59. Phosphatidylglycerol synthase (n-C16:0) (rxn09111_c0), EC 2.7.8.5
   Glycerol-3-phosphate + CDP-1,2-dihexadecanoylglycerol ⇌ Phosphatidylglycerophosphate dihexadecanoyl + CMP  (cytosol)
   Genes: WP_057783738.1

60. glycerol-3-phosphate acyltransferase (C16:0) (rxn08549_c0), EC 2.3.1.15
   2 H+ + Glycerol-3-phosphate + Palmitoyl-ACP → 1-hexadecanoyl-sn-glycerol 3-phosphate + ACP  (cytosol)
   Genes: WP_057783534.1

61. Phosphatidylglycerol synthase (n-C14:1) (rxn09110_c0), EC 2.7.8.5
   CDP-1,2-ditetradec-7-enoylglycerol + Glycerol-3-phosphate ⇌ Phosphatidylglycerophosphate ditetradec-7-enoyl + CMP  (cytosol)
   Genes: WP_057783738.1

62. Phosphatidylglycerol synthase (n-C12:0) (rxn09108_c0), EC 2.7.8.5
   CDP-1,2-didodecanoylglycerol + Glycerol-3-phosphate ⇌ Phosphatidylglycerophosphate didodecanoyl + CMP  (cytosol)
   Genes: WP_057783738.1

63. Phosphatidylglycerol synthase (n-C18:1) (rxn09114_c0), EC 2.7.8.5
   CDP-1,2-dioctadec-11-enoylglycerol + Glycerol-3-phosphate ⇌ Phosphatidylglycerophosphate dioctadec-11-enoyl + CMP  (cytosol)
   Genes: WP_057783738.1

64. isopentadecanoyl-CDPdiacylglycerol:sn-glycerol-3-phosphate 3-phosphatidyltransferase (rxn10262_c0), EC 2.7.8.5
   CDP-1,2-diisopentadecanoylglycerol + Glycerol-3-phosphate ⇌ Diisopentadecanoylphosphatidylglycerophosphate + CMP  (cytosol)
   Genes: WP_057783738.1

65. isoheptadecanoyl-CDPdiacylglycerol:sn-glycerol-3-phosphate 3-phosphatidyltransferase (rxn10259_c0), EC 2.7.8.5
   CDP-1,2-diisoheptadecanoylglycerol + Glycerol-3-phosphate ⇌ Diisoheptadecanoylphosphatidylglycerophosphate + CMP  (cytosol)
   Genes: WP_057783738.1

66. anteisoheptadecanoyl-CDPdiacylglycerol:sn-glycerol-3-phosphate 3-phosphatidyltransferase (rxn10260_c0), EC 2.7.8.5
   Glycerol-3-phosphate + CDP-1,2-dianteisoheptadecanoylglycerol ⇌ Dianteisoheptadecanoylphosphatidylglycerophosphate + CMP  (cytosol)
   Genes: WP_057783738.1

67. Phosphatidylglycerol synthase (n-C16:1) (rxn09112_c0), EC 2.7.8.5
   CDP-1,2-dihexadec-9-enoylglycerol + Glycerol-3-phosphate ⇌ Phosphatidylglycerophosphate dihexadec-9-enoyl + CMP  (cytosol)
   Genes: WP_057783738.1

68. anteisopentadecanoyl-CDPdiacylglycerol:sn-glycerol-3-phosphate 3-phosphatidyltransferase (rxn10263_c0), EC 2.7.8.5
   Glycerol-3-phosphate + CDP-1,2-dianteisopentadecanoylglycerol ⇌ Dianteisopentadecanoylphosphatidylglycerophosphate + CMP  (cytosol)
   Genes: WP_057783738.1

69. isohexadecanoyl-CDPdiacylglycerol:sn-glycerol-3-phosphate 3-phosphatidyltransferase (rxn10264_c0), EC 2.7.8.5
   CDP-1,2-diisohexadecanoylglycerol + Glycerol-3-phosphate ⇌ Diisohexadecanoylphosphatidylglycerophosphate + CMP  (cytosol)
   Genes: WP_057783738.1

70. isotetradecanoyl-CDPdiacylglycerol:sn-glycerol-3-phosphate 3-phosphatidyltransferase (rxn10261_c0), EC 2.7.8.5
   Glycerol-3-phosphate + CDP-1,2-diisotetradecanoylglycerol ⇌ Diisotetradecanoylphosphatidylglycerophosphate + CMP  (cytosol)
   Genes: WP_057783738.1

71. glycerol-3-phosphate acyltransferase (C14:1) (rxn08548_c0), EC 2.3.1.15
   2 H+ + Glycerol-3-phosphate + Tetradecenoyl-ACP → 1-tetradec-7-enoyl-sn-glycerol 3-phosphate + ACP  (cytosol)
   Genes: WP_057783534.1

72. Lumped Palmitate (16:0) Synthesis (rxn33899_c0)
   7 ATP + 14 NADPH + 8 Acetyl-CoA + 14 H+ ⇌ 6 H2O + 14 NADP + 7 ADP + 7 Phosphate + 8 CoA + d  (cytosol)

73. diacylglycerol kinase (n-C18:0) (rxn08299_c0), EC 2.7.1.107
   ATP + 1,2-Diacyl-sn-glycerol dioctadecanoyl ⇌ ADP + 1,2-dioctadecanoyl-sn-glycerol 3-phosphate  (cytosol)

74. enoyl-[acyl-carrier-protein] reductase (NADH) (n-C18:0) (rxn08396_c0), EC 1.3.1.9
   trans-octadec-2-enoyl-[acyl-carrier protein] + NADH + H+ ⇌ NAD + Octadecanoyl-ACP  (cytosol)

75. Reduced ferredoxin:dinitrogen oxidoreductase (ATP-hydrolysing) (rxn06055_c0), EC 1.18.6.1
   H2 + 16 ADP + 16 Phosphate + 2 NH3 + 6 H+ ⇌ N2 + 16 H2O + 16 ATP + 8 e-  (cytosol)

76. rxn41598_c0, EC 1.18.6.2
   40 H2O + 40 ATP + N2 + 12 Reduced-ferredoxins ⇌ 40 ADP + 40 Phosphate + 2 NH3 + 26 H+ + 3 H2 + 12 Oxidized-ferredoxins  (cytosol)

77. SOXA-FDENIT-RXN (rxn27207_c0)
   2 Sulfate + 11 H+ + 8 e- ⇌ 5 H2O + H2S2O3  (cytosol)

78. methionyl aminopeptidase (rxn12645_c0)
   gly-asn-L + H2O ⇌ Glycine + L-Asparagine  (cytosol)
   Genes: WP_068807631.1 or WP_068805673.1

79. Gly-Try aminopeptidase (rxn12847_c0), EC 3.4.11.2
   Gly-Tyr + H2O ⇌ L-Tyrosine + Glycine  (cytosol)
   Genes: WP_068807631.1 or WP_068805673.1

80. aminopeptidase (rxn12635_c0), EC 3.4.13.18
   Gly-Met + H2O ⇌ Glycine + L-Methionine  (cytosol)
   Genes: WP_068807631.1 or WP_068805673.1

81. Gly-Cys aminopeptidase (rxn12844_c0), EC 3.4.11.2
   Gly-Cys + H2O ⇌ Glycine + L-Cysteine  (cytosol)
   Genes: WP_068807631.1 or WP_068805673.1

82. aminopeptidase (rxn12641_c0), EC 3.4.13.18
   L-alanylglycine + H2O ⇌ Glycine + L-Alanine  (cytosol)
   Genes: WP_068807631.1 or WP_068805673.1

83. Gly-Leu aminopeptidase (rxn12845_c0), EC 3.4.11.2
   Gly-Leu + H2O ⇌ L-Leucine + Glycine  (cytosol)
   Genes: WP_068807631.1 or WP_068805673.1

84. glycine/sarcosine/dimethylglycine N-methyltransferase (rxn23650_c0), EC 2.1.1.162
   3 S-Adenosyl-L-methionine + Glycine ⇌ BET + 3 S-Adenosyl-homocysteine + 3 H+  (cytosol)

85. S-adenosyl-L-methione:demethylmenaquinone methyltransferase (rxn48572_c0), EC 2.1.1.163
   2dmmq7 + S-Adenosyl-L-methionine + H+ ⇌ S-Adenosyl-homocysteine + Menaquinone 8  (cytosol)

86. rxn44141_c0
   S-Adenosyl-homocysteine + H+ → S-Adenosyl-L-methionine + GSH  (cytosol)

87. L-Lactate dehydrogenase (menaquinone) (rxn08793_c0), EC 1.1.2.3
   L-Lactate + Menaquinone 8 → Menaquinol 8 + Pyruvate  (cytosol)
   Genes: WP_057783563.1 or WP_057783846.1

88. UTP:pyruvate 2-O-phosphotransferase (rxn00460_c0), EC 2.7.1.40
   Pyruvate + UTP → UDP + Phosphoenolpyruvate + H+  (cytosol)
   Genes: WP_057782267.1

89. CTP:pyruvate 2-O-phosphotransferase (rxn00411_c0), EC 2.7.1.40
   Pyruvate + CTP → Phosphoenolpyruvate + H+ + CDP  (cytosol)
   Genes: WP_057782267.1

90. aminopeptidase (rxn12637_c0), EC 3.4.13.18
   gly-asp-L + H2O ⇌ Glycine + L-Aspartate  (cytosol)
   Genes: WP_068807631.1 or WP_068805673.1

91. Gly-Phe aminopeptidase (rxn12846_c0), EC 3.4.11.2
   Gly-Phe + H2O ⇌ Glycine + L-Phenylalanine  (cytosol)
   Genes: WP_068807631.1 or WP_068805673.1

92. aminopeptidase (rxn12646_c0), EC 3.4.13.18
   Gly-Gln + H2O ⇌ Glycine + L-Glutamine  (cytosol)
   Genes: WP_068807631.1 or WP_068805673.1

93. aminopeptidase (rxn12633_c0), EC 3.4.13.18
   ala-L-asp-L + H2O ⇌ L-Alanine + L-Aspartate  (cytosol)
   Genes: WP_068807631.1 or WP_068805673.1

94. aminopeptidase (rxn12642_c0), EC 3.4.13.18
   Ala-His + H2O ⇌ L-Histidine + L-Alanine  (cytosol)
   Genes: WP_068807631.1 or WP_068805673.1

95. methionyl aminopeptidase (rxn12636_c0)
   met-L-ala-L + H2O + H+ ⇌ L-Alanine + L-Methionine  (cytosol)
   Genes: WP_068807631.1 or WP_068805673.1

96. L-methionine:thioredoxin-disulfide S-oxidoreductase [L-methionine (R)-S-oxide-forming] (rxn07439_c0), EC 1.8.4.14
   L-Methionine + trdox + H2O ⇌ trdrd + L-Methionine (R)-S-oxide  (cytosol)
   Genes: WP_057784711.1

97. peptide-methionine:thioredoxin-disulfide S-oxidoreductase (rxn07438_c0), EC 1.8.4.12
   Peptide-L-methionine + H2O + trdox ⇌ Peptide-L-methionine (R)-S-oxide + trdrd  (cytosol)
   Genes: WP_367365790.1

98. O-Succinyl-L-homoserine succinate-lyase (adding cysteine) (rxn01816_c0), EC 2.5.1.48
   Cystathionine + Succinate + H+ ⇌ L-Cysteine + O-Succinyl-L-homoserine  (cytosol)
   Genes: WP_057784784.1

99. L-Asparagine:2-oxo-acid aminotransferase (rxn05983_c0), EC 2.6.1.14
   2-Oxo acid + L-Asparagine ⇌ 2-Oxosuccinamate + Amino acid  (cytosol)

100. amino-acid,NADPH:oxygen oxidoreductase (N-hydroxylating,decarboxylating) (rxn14155_c0), EC 1.14.13.-
   2 O2 + 2 NADPH + 2 H+ + Amino acid ⇌ Aldoxime + 3 H2O + 2 NADP + CO2  (cytosol)

101. Acetaldehyde oxime hydro-lyase (rxn02030_c0), EC 4.99.1.5
   Aldoxime ⇌ R-CN + H2O  (cytosol)

102. murein D,D-carboxypeptidase (murein5px4p) (periplasm) (rxn08890_c0), EC 3.4.16.4
   two disacharide linked murein units, pentapeptide crosslinked tetrapeptide (A2pm->D-ala) (middle of chain) + H2O ⇌ D-Alanine + two disacharide linked murein units, tetrapeptide corsslinked tetrapeptide (A2pm->D-ala) (middle of chain)  (cytosol)
   Genes: WP_367366002.1 or WP_068804980.1

103. anteisoheptadecanoyl-lipoteichoic acid synthesis (n=24), unlinked, D-alanine substituted (rxn10320_c0)
   Anteisoheptadecanoyllipoteichoic acid (n=24), linked, unsubstituted + 24 ATP + 24 D-Alanine → Anteisoheptadecanoyllipoteichoic acid (n=24), linked, D-alanine substituted + 24 PPi + 24 AMP + 48 H+  (cytosol)
   Genes: WP_367365716.1

104. D-alanine-poly(phosphoribitol) ligase (rxn10191_c0), EC 6.1.1.13
   Prenol-45n teichoic acid + 45 ATP + 45 D-Alanine → Prenol-45n teichoic acid-alanine substituted + 45 PPi + 45 AMP + 90 H+  (cytosol)
   Genes: WP_068808029.1 and WP_367365716.1 and WP_367365715.1

105. anteisopentadecanoyl-lipoteichoic acid synthesis (n=24), unlinked, D-alanine substituted (rxn10323_c0)
   Anteisopentadecanoyllipoteichoic acid (n=24), linked, unsubstituted + 24 ATP + 24 D-Alanine → Anteisopentadecanoyllipoteichoic acid (n=24), linked, D-alanine substituted + 24 PPi + 24 AMP + 47 H+  (cytosol)
   Genes: WP_367365716.1

106. UDP-N-acetylmuramoyl-L-alanyl-D-gamma-glutamyl-meso-2,6-diaminopimelate-D-alanine L,D-carboxypeptidase (rxn09359_c0)
   UDP-N-acetylmuramoyl-L-alanyl-D-gamma-glutamyl-meso-2,6-diaminopimelate-D-alanine + H2O ⇌ D-Alanine + UDP-N-acetylmuramoyl-L-alanyl-D-gamma-glutamyl-meso-2-6-diaminopimelate  (cytosol)
   Genes: WP_367365691.1

107. stearoyl-lipoteichoic acid synthesis (n=24), unlinked, D-alanine substituted (rxn10318_c0)
   24 ATP + 24 D-Alanine + Stearoyllipoteichoic acid (n=24), linked, unsubstituted → Stearoyllipoteichoic acid (n=24), linked, D-alanine substituted + 24 PPi + 24 AMP + 48 H+  (cytosol)
   Genes: WP_367365716.1